Alanine, aspartate and glutamate metabolism in Saccharomyces cerevisiae S288C
Subsystem of Model Exported from COBRA Toolbox (hongzhonglu/yeast_GEM_multi_omics_analysis), a genome-scale metabolic model of Saccharomyces cerevisiae S288C. It holds 9 reactions and 10 genes.

1. 4-aminobutyrate transaminase
   2-oxoglutarate + gamma-aminobutyrate => L-glutamate + succinic semialdehyde  (cytoplasm)
   Genes: UGA1

2. aspartate transaminase
   2-oxoglutarate + L-aspartate <=> L-glutamate + oxaloacetate  (cytoplasm)
   Genes: AAT2

3. glutamine synthetase
   ammonium + ATP + L-glutamate => ADP + H+ + L-glutamine + phosphate  (cytoplasm)
   Genes: GLN1

4. asparagine synthase (glutamine-hydrolysing)
   ATP + H2O + L-aspartate + L-glutamine => AMP + diphosphate + H+ + L-asparagine + L-glutamate  (cytoplasm)
   Genes: ASN2 or ASN1

5. L-Alanine:2-oxoglutarate aminotransferase
   2-oxoglutarate + L-alanine <=> L-glutamate + pyruvate  (cytoplasm)
   Genes: ALT2
   Note: added after new annotation (PR #142)

6. glutamate synthase (NADH2)
   2-oxoglutarate + H+ + L-glutamine + NADH => 2 L-glutamate + NAD  (cytoplasm)
   Genes: GLT1

7. succinate-semialdehyde dehydrogenase (NADP)
   H2O + NADP(+) + succinic semialdehyde => 2 H+ + NADPH + succinate  (cytoplasm)
   Genes: UGA2

8. aspartate transaminase
   2-oxoglutarate + L-aspartate <=> L-glutamate + oxaloacetate  (cytoplasm)
   Genes: AAT2

9. glutamate dehydrogenase (NADP)
   2-oxoglutarate + ammonium + H+ + NADPH => H2O + L-glutamate + NADP(+)  (cytoplasm)
   Genes: GDH3 or GDH1

Genes: UGA1, ASN2, ASN1, AAT2, GDH3, GDH1, GLT1, GLN1, UGA2, ALT2